SRR9206068.asm1 (Gibbons-Lab/2021_microbiome_course_data): Lysine metabolism
Organism: an organism or community that the file does not name
8 reactions and 3 genes.
The model file names no subsystems; reactions are grouped by the subsystem or pathway that their identifiers have in BiGG, VMH, KEGG or MetaCyc, so a group may be only a fragment of its pathway.

- 1,5-Diaminopentane + 2-Oxoglutarate => L-Glutamate + H2O + H+ + Piperideine in the cytosol. Cadaverine aminotranferase, no gene assigned.
- 5-Aminopentanoate + 2-Oxoglutarate <=> L-Glutamate + 5-Oxopentanoate in the cytosol. 5-aminopentanoate:2-oxoglutarate aminotransferase (EC 2.6.1.48), encoded by k141_40_435.
- H2O + Nicotinamide adenine dinucleotide + 5-Oxopentanoate <=> Glutarate + 2 H+ + Nicotinamide adenine dinucleotide - reduced in the cytosol. Glutarate-semialdehyde:NAD+ oxidoreductase (EC 1.2.1.20), no gene assigned.
- ATP + Coenzyme A + Glutarate => ADP + Glutaryl-CoA mitochondria + Phosphate in the cytosol. Glutaryl-CoA synthetase (EC 6.2.1.6), encoded by k141_43_397.
- S-Glutaryldihydrolipoamide + Coenzyme A <=> Dihydrolipoamide + Glutaryl-CoA mitochondria in the cytosol. Glutaryl CoAdihydrolipoamide S succinyltransferase (EC 2.3.1.61), encoded by k141_63_68.
- Flavin adenine dinucleotide oxidized + Glutaryl-CoA mitochondria + H+ => Crotonoyl-CoA + CO2 + Flavin adenine dinucleotide reduced in the cytosol. Glutaryl-CoA dehydrogenase (citosol) (EC 1.3.8.6, 1.3.99.7), no gene assigned.
- 2 H2O + Nicotinamide adenine dinucleotide + Piperideine => 5-Aminopentanoate + H+ + Nicotinamide adenine dinucleotide - reduced in the cytosol. Piperideine dehydrogenase (EC 1.5.1), no gene assigned.
- 2 Oxoadipate + H+ + Lipoamide => S-Glutaryldihydrolipoamide + CO2 in the cytosol. 2 Oxoadipatelipoamde 2 oxidoreductase decarboxylating and acceptor succinylating (EC 1.2.4.2), encoded by k141_63_68.